AGORA 1.03 Peptoniphilus lacrimalis DSM 7455: Biotin metabolism
Organism: Peptoniphilus lacrimalis DSM 7455
6 reactions and 7 genes.

- 8-Amino-7-oxononanoate + S-Adenosyl-L-methionine ⇌ S-Adenosyl-4-methylthio-2-oxobutanoate + 7,8-Diaminononanoate in the cytosol. adenosylmethionine-8-amino-7-oxononanoate transaminase (EC 2.6.1.62), encoded by 1122949.3.peg.1330.
- ATP + CO2 + 7,8-Diaminononanoate → ADP + Dethiobiotin + 3 H+ + phosphate in the cytosol. dethiobiotin synthase (EC 6.3.3.3), encoded by 1122949.3.peg.1329.
- S-Adenosyl-L-methionine + Dethiobiotin + Sulfur → Biotin + 5-Deoxyadenosine + H+ + L-methionine in the cytosol. Biotin synthase (EC 2.8.1.6), encoded by 1122949.3.peg.519.
- Biotinyl-5-AMP + Diphosphate → ATP + Biotin + H+ in the cytosol. biotin-[acetyl-CoA-carboxylase] ligase, irreversible, encoded by g.29655.CDS.415.
- Holocarboxylase (biotin covalent bound to Lys residue of apoC) + ATP + Bicarbonate → ADP + Carboxybiotin-carboxyl-carrier protein + H+ + phosphate in the cytosol. biotin-carboxyl-carrier-protein:carbon-dioxide ligase (ADP-forming), encoded by g.29655.CDS.938 and g.29655.CDS.415 and g.29655.CDS.742 and g.29655.CDS.415.
- Biocytin + H2O → Biotin + L-lysinium(1+) in the cytosol. Biotinidase (Biotin) (EC 3.5.1.12), encoded by g.29655.CDS.1379.